One subsystem of GCA_013393365.1 (dienerlab/2026_strain_course), a genome-scale metabolic model of an organism or community that the file does not name: 19 reactions and 3 genes.

- ATP + 2'-Deoxy-5-hydroxymethylcytidine-5'-diphosphate ⇌ ADP + 2'-Deoxy-5-hydroxymethylcytidine-5'-triphosphate in the cytosol. ATP:2'-deoxy-5-hydroxymethylcytidine-5'-diphosphate phosphotransferase (EC 2.7.4.6), no gene assigned.
- ATP + UDP ⇌ ADP + UTP in the cytosol. ATP:UDP phosphotransferase (EC 2.7.4.6), no gene assigned.
- ATP + GDP ⇌ ADP + GTP in the cytosol. ATP:GDP phosphotransferase (EC 2.7.4.6), no gene assigned.
- ATP + NDP ⇌ ADP + NTP in the cytosol. ATP:nucleoside-diphosphate phosphotransferase (EC 2.7.4.6), no gene assigned.
- ATP + CDP ⇌ ADP + CTP in the cytosol. ATP:CDP phosphotransferase (EC 2.7.4.6), no gene assigned.
- ATP + IDP ⇌ ADP + ITP in the cytosol. ATP:IDP phosphotransferase (EC 2.7.4.6), no gene assigned.
- H2O + NAD + IMP ⇌ H+ + NADH + XMP in the cytosol. IMP:NAD+ oxidoreductase (EC 1.1.1.205), encoded by AP022321_1_771.
- NH3 + ATP + XMP → PPi + 3 H+ + AMP + GMP in the cytosol. Xanthosine-5'-phosphate:ammonia ligase (AMP-forming) (EC 6.3.5.2), encoded by AP022321_1_174.
- H+ + ATP + GMP ⇌ ADP + GDP in the cytosol. ATP:GMP phosphotransferase (EC 2.7.4.8), encoded by AP022321_1_973.
- H2O + ATP + L-Glutamine + XMP → PPi + 3 H+ + AMP + L-Glutamate + GMP in the cytosol. Xanthosine-5'-phosphate:L-glutamine amido-ligase (AMP-forming) (EC 6.3.5.2), encoded by AP022321_1_174.
- ATP + dADP ⇌ ADP + dATP in the cytosol. ATP:dADP phosphotransferase (EC 2.7.4.6), no gene assigned.
- H+ + ATP + dGMP ⇌ ADP + dGDP in the cytosol. ATP:(d)GMP phosphotransferase (EC 2.7.4.8), encoded by AP022321_1_973.
- ATP + dGDP ⇌ ADP + dGTP in the cytosol. ATP:dGDP phosphotransferase (EC 2.7.4.6), no gene assigned.
- ATP + dTDP ⇌ ADP + TTP in the cytosol. ATP:dTDP phosphotransferase (EC 2.7.4.6), no gene assigned.
- ATP + dCDP ⇌ ADP + dCTP in the cytosol. ATP:dCDP phosphotransferase (EC 2.7.4.6), no gene assigned.
- ATP + dUDP ⇌ ADP + dUTP in the cytosol. ATP:dUDP phosphotransferase (EC 2.7.4.6), no gene assigned.
- ATP + dIDP ⇌ ADP + dITP in the cytosol. ATP:dIDP phosphotransferase (EC 2.7.4.6), no gene assigned.
- H2O + NAD + 6-Thioinosine 5'-monophosphate ⇌ H+ + NADH + 6-Thioxanthine 5'-monophosphate in the cytosol. 6-thioinosine 5'-monophosphate:NAD+ oxidoreductase (EC 1.1.1.205), encoded by AP022321_1_771.
- H2O + ATP + L-Glutamine + 6-Thioxanthine 5'-monophosphate → PPi + 3 H+ + AMP + L-Glutamate + 6-Thioguanosine monophosphate in the cytosol. 6-thioxanthine 5'-monophosphate:L-glutamine amido-ligase (AMP-forming) (EC 6.3.5.2), encoded by AP022321_1_174.

Subsystem: guanosine ribonucleotides de novo biosynthesis